Valine, leucine, and isoleucine metabolism in Homo sapiens
Subsystem of Treg_SpecificModel_matlab (HelikarLab/COMO), a genome-scale metabolic model of Homo sapiens. It holds 36 reactions and 36 genes.

- H2O + Hydroxymethylglutaryl Coenzyme A -> 3-Hydroxy-3-Methyl-Glutarate + CoA + H+ in the cytoplasm. Formation of 3-Hydroxy-3-Methyl-Glutarate, no gene assigned. 3-Hydroxy-3-methylglutaryl-CoA lyase deficiency is a rare autosomal recessive disorder with the cardinal manifestations of metabolic acidosis without ketonuria, hypoglycemia, and a characteristic pattern of elevated urinary organic acid metabolites, which include 3-hydroxy-3-methylglutaric, 3-methylglutaric, and 3-hydroxyisovaleric acids. Urinary levels of 3-methylcrotonylglycine may be increased. Dicarboxylic aciduria, hepatomegaly, and hyperammonemia may also be observed. Presenting clinical signs include irritability, lethargy, coma, and vomiting (summary by Gibson et al., 1988).
- 3-Hydroxyisovaleryl Coenzyme A + H2O -> 3-Hydroxyisovaleric Acid + CoA + H+ in the mitochondrion. Formation of 3-Hydroxy-Isovalerate, no gene assigned. 3-OH-isovalerate, another major metabolite, is derived through the action of a crtonase on 3-methyl-crotonyl-CoA and the subsequent hydrolysis of the CoA-ester. There is increased excretion of lactate, glutarate, 3-hydroxyisovalerate and 3-methylglutaconate during clinical episodes of propionic acidemia
- Trans-3-Methylglutaconyl Coenzyme A + H2O -> 3-Methyl-Glutaconate + CoA + H+ in the mitochondrion. Formation of 3-Methyl-Glutaconate, no gene assigned. The branched-chain organic acid, 3-methylglutaconic acid, is an intermediate (as the CoA thioester) in the leucine degradative pathway as well as the mevalonate shunt, a pathway that links isoprenoid metabolism with mitochondrial acetyl-CoA metabolism. Because the majority of patients with abnormal 3-methylglutaconic aciduria or acidemia appear to have normal leucine metabolism, we have speculated that some patients with 3-methylglutaconic aciduria may have defects of polyisoprenoid or sterol biosynthesis leading to overflow of isoprenoid precursors to 3-methylglutaconate via the mevalonate sh
- 3-Methyl-Glutaconate + H+ + NADPH -> 3-Methyl-Glutarate + NADP+ in the cytoplasm. Formation of 3-Methyl-Glutarate, no gene assigned.
- 2-Oxoglutarate + L-Isoleucine <-> 3-Methyl-2-Oxopentanoate + L-Glutamate in the cytoplasm. Isoleucine transaminase (EC 2.6.1.42), encoded by BCAT1.
- 3-Methyl-2-Oxopentanoate + H+ + NADH <-> 2-Hydroxy-3-Methyl-Valerate + NAD+ in the cytoplasm. Formation of 2-Hydroxy-3-Methyl-Valerate (EC 1.1.1.27), encoded by ((LDHB) and (LDHA)) or LDHAL6A or LDHC or LDHA or UEVLD or LDHB or LDHAL6B. A common clinical finding in maple syrup urine disease (MSUD) is increased concentrations in plasma and urine of valine, leucine, and isoleucine and their branched chain 2-keto- and 2-hydroxy acid metabolites. This is the result of partial, intermittent, or complete loss of activity of one or more components making up the branched chain 2-ketoacid dehydrogenase (BCKD) complex. Restricted oxidative decarboxylation of 2-ketoisovaleric, 2-ketoisocaproic, and 2-keto-3-methylvaleric acids to isobutyryl-CoA, isovaleryl-CoA, and 2-methylbutyryl-CoA, respectively, causes the accumulation of these 2-ke
- 2-Oxoglutarate + L-Leucine <-> 4-Methyl-2-Oxopentanoate + L-Glutamate in the cytoplasm. Leucine transaminase (EC 2.6.1.6), encoded by BCAT1.
- 4-Methyl-2-Oxopentanoate + Oxygen -> Beta-Hydroxy-Beta-Methylbutyrate + CO2 + H+ in the cytoplasm. RE1266 (EC 1.13.11), no gene assigned.
- 2-Oxoglutarate + L-Valine <-> 3-Methyl-2-Oxobutanoate + L-Glutamate in the cytoplasm. Valine transaminase (EC 2.6.1.42), encoded by BCAT1.
- 3-Methyl-2-Oxobutanoate + H+ + NADH <-> 2-Hydroxy-Isovalerate + NAD+ in the cytoplasm. Formation of 2-Hydroxy-Isovalerate (EC 1.1.1.27), encoded by ((LDHB) and (LDHA)) or LDHAL6A or LDHC or LDHA or UEVLD or LDHB or LDHAL6B. A common clinical finding in maple syrup urine disease (MSUD) is increased concentrations in plasma and urine of valine, leucine, and isoleucine and their branched chain 2-keto- and 2-hydroxy acid metabolites. This is the result of partial, intermittent, or complete loss of activity of one or more components making up the branched chain 2-ketoacid dehydrogenase (BCKD) complex. Restricted oxidative decarboxylation of 2-ketoisovaleric, 2-ketoisocaproic, and 2-keto-3-methylvaleric acids to isobutyryl-CoA, isovaleryl-CoA, and 2-methylbutyryl-CoA, respectively, causes the accumulation of these 2-ke
- Trans-3-Methylglutaconyl Coenzyme A + H2O <-> Hydroxymethylglutaryl Coenzyme A in the mitochondrion. Methylglutaconyl-coa hydratase (EC 4.2.1.18), encoded by AUH.
- 4-Methyl-2-Oxopentanoate + CoA + NAD+ -> CO2 + Isovaleryl Coenzyme A + NADH in the mitochondrion. 2-oxoisovalerate dehydrogenase (acylating; 4-methyl-2-oxopentaoate), mitochondrial (EC 1.2.1, 1.2.1.25), encoded by ((DBT)) and ((BCKDHB) and (BCKDHA)) and ((DLD)).
- Isovaleryl Coenzyme A + Ubiquinone-10 -> 3-Methylbut-2-Enoyl Coenzyme A + Ubiquinol-10 in the mitochondrion. 3-Methylbutanoyl Coenzyme A: (Acceptor) 2, 3-Oxidoreductase Valine, Leucine And Isoleucine Degradation (EC 1.3.99.10), encoded by ACADM or IVD.
- 3-Methyl-2-Oxobutanoate + CoA + NAD+ -> CO2 + Isobutyryl Coenzyme A + NADH in the mitochondrion. 2-oxoisovalerate dehydrogenase (acylating; 3-methyl-2-oxobutanoate), mitochondrial (EC 1.2.1.25), encoded by ((DBT)) and ((BCKDHB) and (BCKDHA)) and ((DLD)).
- FAD + Isobutyryl Coenzyme A -> 2-Methylprop-2-Enoyl Coenzyme A + FADH2 in the mitochondrion. 2-methylacyl-coa dehydrogenase, 2-Methylprop-2-enoyl-CoA forming (EC 1.3.99.12), encoded by ACADM or ACAD8.
- 2-Methylprop-2-Enoyl Coenzyme A + H2O <-> (S)-3-Hydroxyisobutyryl Coenzyme A in the mitochondrion. Enoyl-coa hydratase, 3-Hydroxyisobutyryl-CoA forming (EC 4.2.1.17), encoded by ECHS1 or ((HADHA) and (HADHB)). MM. based on assigned short chain enoyl-CoA hydratase activity
- (S)-3-Hydroxyisobutyryl Coenzyme A + H2O -> 3-Hydroxy-2-Methylpropanoate + CoA + H+ in the mitochondrion. 3-hydroxyisobutyryl-CoA hydrolase, mitochondrial (EC 3.1.2.4), no gene assigned.
- 3-Hydroxy-2-Methylpropanoate + NAD+ <-> 2-Methyl-3-Oxopropanoate + H+ + NADH in the mitochondrion. 3-hydroxyisobutyrate dehydrogenase, mitochondrial (EC 1.1.1.31), encoded by HIBADH.
- 2-Methyl-3-Oxopropanoate + CoA + NAD+ -> CO2 + NADH + Propanoyl Coenzyme A in the mitochondrion. Methylmalonate-semialdehyde dehydrogenase (EC 1.2.1.27), encoded by ALDH6A1. TV Also converts propanal to propanoyl-CoA
- 2-Methylacetoacetyl Coenzyme A + CoA <-> Acetyl Coenzyme A + Propanoyl Coenzyme A in the mitochondrion. Acetyl-CoA C-acyltransferase (EC 2.3.1.9), encoded by ACAT1 or HADHB or ACAA2. MM. 2-Methyl-3-acetoacetyl-CoA excreted into urine for patients with disease deficiency
- Acetyl Coenzyme A + L-Isoleucine -> Acetyl Isoleucine (Chemspider Id: 9964364) + CoA + H+ in the mitochondrion. Acetylation of Isoleucine, no gene assigned. metabolome data: actyl-threonine in blood. Similar activity as EC 2.3.1.1 - amino-acid N-acetyltransferase, localization in mitochondrial. One proton added to product side for mass and charge balance.
- Acetyl Coenzyme A + L-Leucine -> N-Acetylleucine + CoA + H+ in the mitochondrion. Acetylation of Leucine, no gene assigned. metabolome data: actyl-threonine in blood. Similar activity as EC 2.3.1.1 - amino-acid N-acetyltransferase, localization in mitochondrial. One proton added to product side for mass and charge balance.
- 2-Methyl-3-Oxopropanoate + CoA + NAD+ -> H+ + (R)-Methylmalonyl Coenzyme A + NADH in the mitochondrion. Malonate-semialdehyde dehydrogenase (acetylating), mitochondrial (EC 1.2.1.18), no gene assigned. MM. biochemical activity measured in rat, sequence similarity found in human
- (R)-Methylmalonyl Coenzyme A <-> (S)-Methylmalonyl Coenzyme A in the mitochondrion. Methylmalonyl-CoA epimerase/racemase (EC 5.1.99.1), encoded by MCEE.
- H2O + (S)-Methylmalonyl Coenzyme A <-> Methylmalonate + CoA + H+ in the mitochondrion. (S)-Methylmalonyl-CoA hydrolase Propanoate metabolism EC:3.1.2.17, no gene assigned.
- 2-Methyl-3-Oxopropanoate + H2O + NAD+ <-> Methylmalonate + 2 H+ + NADH in the mitochondrion. (S)-Methylmalonate semialdehyde:NAD+ oxidoreductase Valine, leucine and isoleucine degradation EC:1.2.1.3, encoded by ALDH3A2 or ALDH2 or ALDH1B1 or ALDH9A1 or ALDH7A1.
- (R)-Methylmalonyl Coenzyme A <-> Succinyl Coenzyme A in the mitochondrion. Methylmalonyl-CoA mutase (EC 5.4.99.2), encoded by MMUT.
- Acetoacetate + Succinyl Coenzyme A -> Acetoacetyl Coenzyme A + Succinate in the mitochondrion. 3-oxoacid CoA-transferase (EC 2.8.3.5), encoded by OXCT1 or OXCT2.
- Isobutyryl Coenzyme A + Ubiquinone-10 -> 2-Methylprop-2-Enoyl Coenzyme A + Ubiquinol-10 in the mitochondrion. 2-Methylpropanoyl Coenzyme A:Oxygen 2, 3-Oxidoreductase Valine, Leucine And Isoleucine Degradation (EC 1.3.99.2), encoded by ACADS.
- 3-Methyl-2-Oxopentanoate + CoA + NAD+ -> 2-Methylbutanoyl Coenzyme A + CO2 + NADH in the mitochondrion. 2-oxoisovalerate dehydrogenase (acylating; 3-methyl-2-oxopentanoate), mitochondrial (EC 1.2.1, 1.2.1.25), encoded by ((DBT)) and ((BCKDHB) and (BCKDHA)) and ((DLD)).
- 2-Methylbutanoyl Coenzyme A + FAD -> 2-Methylcrotonoyl Coenzyme A + FADH2 in the mitochondrion. 2-methylacyl-coa dehydrogenase, trans-2-Methylbut-2-enoyl-CoA forming (EC 1.3.99.12), encoded by ACADSB or ACADM.
- 2-Methylcrotonoyl Coenzyme A + H2O <-> (2S,3S)-3-Hydroxy-2-Methylbutanoyl Coenzyme A in the mitochondrion. Enoyl-coa hydratase, 3-Hydroxy-2-methylbutyryl-CoA forming (EC 4.2.1.17), encoded by ECHS1 or ((HADHA) and (HADHB)). MM. based on assigned short chain enoyl-CoA hydratase activity
- (2S,3S)-3-Hydroxy-2-Methylbutanoyl Coenzyme A + H2O -> 2-Methyl-3-Hydroxy-Butyrate + CoA + H+ in the mitochondrion. Formation of 2-Methyl-3-Hydroxy-Butyrate, no gene assigned. The formation of the normal urinary metabolite 3-hydroxy-2-methylbutanoic acid (HMBA), excreted in abnormally high amounts in beta-ketothiolase deficiency, is not absolutely clarified. Metabolic pathways involving this metabolite are isoleucine catabolism, as well as presumably beta-oxidation of fatty acids and ketogenesis. The latter two pathways are distinguishable in their enantioselectivity. Enantioselective analysis gives further information on interfering metabolic pathways and the selectivity of the enzyme(s) forming HMBA. Different ratios of the stereoisomers of HMBA in control urine s
- (2S,3S)-3-Hydroxy-2-Methylbutanoyl Coenzyme A + NAD+ <-> 2-Methylacetoacetyl Coenzyme A + H+ + NADH in the mitochondrion. (2S,3S)-3-hydroxy-2-methylbutanoyl-CoA:NAD+ oxidoreductase (EC 1.1.1.35), encoded by HSD17B10 or EHHADH or HADH. MM. inborn deficiency enzyme causes accumulation of substrate 3-hydroxy-2-methylbutyric acid
- 2-Methylbutanoyl Coenzyme A + Ubiquinone-10 -> 2-Methylcrotonoyl Coenzyme A + Ubiquinol-10 in the mitochondrion. (S)-2-Methylbutanoyl Coenzyme A:Acceptor 2, 3-Oxidoreductase Valine, Leucine And Isoleucine Degradation (EC 1.3.99.12), encoded by ((ACADM) and (ACADSB)) or ((ACADSB) and (ACADS)).
- Glycine + Phenylacetyl Coenzyme A -> CoA + H+ + Phenylacetylglycine in the cytoplasm. Glycine N-Acyltransferase, Phenylacetate (EC 2.3.1.13), no gene assigned. PMID 15764292, 7492634, 21167146. Acyl glycines are produced through the action of glycine N-acyltransferase (EC 2.3.1.13) which is an enzyme that catalyzes the chemical reaction:. acyl-CoA + glycine < -- > CoA + N-acylglycine. Phenylacetylglycine or PAG is a glycine conjugate of phenylacetic acid. Phenylacetic acid may arise from exposure to styrene (plastic) or through the consumption of fruits and vegetables. Phenylacetic acid is used in some perfumes, possessing a honey-like odour in low concentrations, and is also used in penicillin G production. PAG is a putative biomarker of phospholipidosis. Urinary PAG is elevated in 